One subsystem of Generated by homology with MetaCyc database (JunGeng/Microbiota-D3), a genome-scale metabolic model of Roseburia intestinalis: 4 reactions and 4 genes.

1. aspartate kinase;aspartokinase, EC 2.7.2.4
   ATP + L-aspartate → ADP + L-aspartyl-4-phosphate  (system)
   Genes: WP_044998875.1

2. aspartate semialdehyde dehydrogenase;aspartate-beta-semialdehyde dehydrogenase;aspartate-semialdehyde dehydrogenase, EC 1.2.1.11
   L-aspartate 4-semialdehyde + NADP+ + phosphate ⇌ L-aspartyl-4-phosphate + NADPH + H+  (system)
   Genes: WP_006858738.1

3. carboxyspermidine dehydrogenase, EC 1.5.1.43
   L-aspartate 4-semialdehyde + NADPH + H+ + putrescine → carboxyspermidine + NADP+ + H2O  (system)
   Genes: WP_006857018.1

4. carboxyspermidine decarboxylase
   carboxyspermidine + H+ → CO2 + spermidine  (system)
   Genes: WP_006857019.1
   Evidence: PMID 20534592

Subsystem: spermidine biosynthesis II